One subsystem of Path2Models BMID000000141094, a genome-scale metabolic model of Burkholderia cepacia (strain J2315 / LMG 16656): 26 reactions and 28 genes.
The model assigns no subsystems; reactions are grouped by the KEGG pathway of their KEGG reaction, so a group may be only a fragment of its pathway. Arrows are two-way because the pipeline did not curate directions.

reaction | equation | compartment | EC | gene rule | PMID
alpha-D-Glucose 1-phosphate 1,6-phosphomutase | alpha-D-glucose 6-phosphate(2-) <-> alpha-D-glucose 1-phosphate(2-) | intracellular | 5.4.2.10, 5.4.2.2, 5.4.2.5, 5.4.2.6, 5.4.2.8 | BCAL3113 or MetaCyc_GJI4_3194_MONOMER | -
UTP:alpha-D-glucose-1-phosphate uridylyltransferase | H(+) + diphosphate(3-) + UDP-D-glucose(2-) <-> H(+) + UTP (3-) + alpha-D-glucose 1-phosphate(2-) | intracellular | 2.7.7.9 | BCAL1447 or BCAM1010 or MetaCyc_GJI4_4632_MONOMER or MetaCyc_GJI4_1471_MONOMER | -
UDP-glucose:alpha-D-galactose-1-phosphate uridylyltransferase | alpha-D-galactose 1-phosphate(2-) + UDP-D-glucose(2-) <-> alpha-D-glucose 1-phosphate(2-) + UDP-alpha-D-galactose | intracellular | 2.7.7.12 | - | -
UDP-glucose 4-epimerase | UDP-D-glucose(2-) <-> UDP-alpha-D-galactose | intracellular | 5.1.3.2 | BCAL3117 or BCAL3121 or BCAM2033 or MetaCyc_GJI4_5662_MONOMER or MetaCyc_GJI4_3198_MONOMER | -
UDP-D-galactopyranose furanomutase | UDP-alpha-D-galactose <-> UDP-alpha-D-galactofuranose | intracellular | 5.4.99.9 | MetaCyc_GJI4_3318_MONOMER | -
UTP:D-Tagatose 6-phosphate 1-phosphotransferase | 2 H(+) + D-tagatose 1,6-bisphosphate + UDP <-> UTP (3-) + D-tagatofuranose 6-phosphate(2-) | intracellular | 2.7.1.11 | BCAM0311 | -
ATP:D-tagatose-6-phosphate 1-phosphotransferase | H(+) + D-tagatose 1,6-bisphosphate + ADP <-> ATP + D-tagatofuranose 6-phosphate(2-) | intracellular | 2.7.1.11, 2.7.1.144, 2.7.1.145, 2.7.1.56 | BCAM0311 or MetaCyc_GJI4_2864_MONOMER or MetaCyc_GJI4_6942_MONOMER | -
CTP:D-Tagatose 6-phosphate 1-phosphotransferase | 2 H(+) + D-tagatose 1,6-bisphosphate + CDP <-> CTP(3-) + D-tagatofuranose 6-phosphate(2-) | intracellular | 2.7.1.11 | BCAM0311 | -
ITP:D-Tagatose 6-phosphate 1-phosphotransferase | 2 H(+) + D-tagatose 1,6-bisphosphate + IDP <-> ITP(3-) + D-tagatofuranose 6-phosphate(2-) | intracellular | 2.7.1.11 | BCAM0311 | -
ATP:alpha-D-glucose 6-phosphotransferase | H(+) + alpha-D-glucose 6-phosphate(2-) + ADP <-> ATP + alpha-D-glucose | intracellular | 2.7.1.1, 2.7.1.2 | BCAL3044 | -
alpha-D-Glucose 6-phosphate phosphohydrolase | H2O + alpha-D-glucose 6-phosphate(2-) <-> phosphate + alpha-D-glucose | intracellular | 3.1.3.9 | BCAL3044 | -
D-tagatose 1,6-bisphosphate D-glyceraldehyde-3-phosphate-lyase (glycerone-phosphate-forming) | D-tagatose 1,6-bisphosphate <-> D-glyceraldehyde 3-phosphate + glycerone phosphate | intracellular | 4.1.2.40 | BCAL2809 or BCAS0464 | -
2-dehydro-3-deoxy-D-galactonate-6-phosphate D-glyceraldehyde-3-phosphate-lyase (pyruvate-forming) | pyruvate + D-glyceraldehyde 3-phosphate <-> 6-phosphonato-2-dehydro-3-deoxy-D-galactate(3-) | intracellular | 4.1.2.21 | BCAL3407 or MetaCyc_GJI4_3487_MONOMER | -
ATP:2-dehydro-3-deoxy-galactonokinase | H(+) + ADP + 6-phosphonato-2-dehydro-3-deoxy-D-galactate(3-) <-> 2-dehydro-3-deoxy-D-galactonate + ATP | intracellular | 2.7.1.58 | BCAL3408 or MetaCyc_GJI4_3488_MONOMER | -
D-Galactonate hydro-lyase | D-galactonate <-> 2-dehydro-3-deoxy-D-galactonate + H2O | intracellular | 4.2.1.6 | BCAL0937 or MetaCyc_GJI4_963_MONOMER | -
Raffinose galactohydrolase | H2O + raffinose <-> sucrose + D-galactopyranose | intracellular | 3.2.1.22 | BCAS0462 | -
R03634 | raffinose + D-galactopyranose <-> stachyose + H2O | intracellular | 3.2.1.22 | BCAS0462 | -
R05549 | melibiose + D-galactopyranose <-> manninotriose + H2O | intracellular | 3.2.1.22 | BCAS0462 | -
Galactosylglycerol galactohydrolase | H2O + 3-beta-D-galactosyl-sn-glycerol <-> alditol + D-galactopyranose | intracellular | 3.2.1.22 | BCAS0462 | -
Epimelibiose galactohydrolase | H2O + Epimelibiose <-> D-mannopyranose + D-galactopyranose | intracellular | 3.2.1.22 | BCAS0462 | -
Melibiitol galactohydrolase | H2O + 1-O-β-D-glucopyranosyl-D-mannitol <-> D-glucitol + D-galactopyranose | intracellular | 3.2.1.22 | BCAS0462 | -
3-O-alpha-D-Galactosyl-1D-myo-inositol galactohydrolase | H2O + alpha-D-galactosyl-(1->3)-1D-myo-inositol <-> myo-inositol + D-galactopyranose | intracellular | 3.2.1.22 | BCAS0462 | -
Galactan galactohydrolase | H2O + galactan <-> galactan + D-galactopyranose | intracellular | 3.2.1.23 | BCAM2807 | -
melibiose galactohydrolase | melibiose + H2O <-> D-glucopyranose + D-galactopyranose | intracellular | 3.2.1.20, 3.2.1.22 | BCAS0462 | -
sucrose glucohydrolase | sucrose + H2O <-> beta-D-fructofuranose + D-glucopyranose | intracellular | 3.2.1.10, 3.2.1.20, 3.2.1.26, 3.2.1.48 | BCAM1288 | -
N-acetyl-D-galactosamine 6-phosphate amidohydrolase | H2O + N-acetyl-D-galactosamine 6-phosphate <-> acetate + D-galactosamine 6-phosphate | intracellular | 3.5.1.25 | MetaCyc_GJI4_805_MONOMER | -

Genes: BCAL3113, MetaCyc_GJI4_3194_MONOMER, BCAL3044, BCAL1447, BCAM1010, MetaCyc_GJI4_4632_MONOMER, MetaCyc_GJI4_1471_MONOMER, BCAS0462, BCAM0311, MetaCyc_GJI4_2864_MONOMER, MetaCyc_GJI4_6942_MONOMER, BCAL2809, BCAS0464, BCAL3407, MetaCyc_GJI4_3487_MONOMER, BCAM1288, BCAL3117, BCAL3121, BCAM2033, MetaCyc_GJI4_5662_MONOMER, MetaCyc_GJI4_3198_MONOMER, BCAL3408, MetaCyc_GJI4_3488_MONOMER, BCAL0937, MetaCyc_GJI4_963_MONOMER, BCAM2807, MetaCyc_GJI4_805_MONOMER, MetaCyc_GJI4_3318_MONOMER

Subsystem: Galactose metabolism